Cardiolipin Biosynthesis CL(18:2(9Z,12Z)/20:3(11Z,14Z,17Z)/20:2(11Z,14Z)/20:4(5Z,8Z,11Z,14Z)) (SMP0248130, PW249893)

Organism: Homo sapiens
Category: Metabolic

Reactions among these elements
1. Dihydroxyacetone phosphate + NADH => Glycerol 3-phosphate + NAD; catalysed by Glycerol-3-phosphate dehydrogenase [NAD(+)], cytoplasmic (GPD1)
2. Linoleoyl-CoA + Glycerol 3-phosphate => Coenzyme A + LysoPA(18:2(9Z,12Z)/0:0); catalysed by Glycerol-3-phosphate acyltransferase (GPAM), glycerol-3-phosphate acyltransferase

Proteins
Glycerol-3-phosphate dehydrogenase [NAD(+)], cytoplasmic (GPD1, P21695); 1-Acyl-sn-glycerol-3-phosphate acyltransferase epsilon (AGPAT5, Q9NUQ2); Phosphatidate cytidylyltransferase 2 (CDS2, O95674); CDP-diacylglycerol--glycerol-3-phosphate 3-phosphatidyltransferase, mitochondrial (PGS1, Q32NB8); Phosphatidylglycerophosphatase and protein-tyrosine phosphatase 1 (PTPMT1, Q8WUK0); Cardiolipin synthase (CRLS1, Q9UJA2); Glycerol-3-phosphate acyltransferase

Genes in the diagram
GPAM

Metabolites
Coenzyme A; Cytidine monophosphate; Cytidine triphosphate; Dihydroxyacetone phosphate; Eicosatrienoyl-CoA; Glycerol 3-phosphate; Hydrogen Ion; Linoleoyl-CoA; LysoPA(18:2(9Z,12Z)/0:0); NAD; NADH; PG(16:0/16:0); Phosphate; Pyrophosphate; Water

Summary
Cardiolipin (CL) is an important component of the inner mitochondrial membrane where it constitutes about 20% of the total lipid composition. It is essential for the optimal function of numerous enzymes that are involved in mitochondrial energy metabolism (Wikipedia). Cardiolipin biosynthesis occurs mainly in the mitochondria, but there also exists an alternative synthesis route for CDP-diacylglycerol that takes place in the endoplasmic reticulum. This second route may supplement this pathway. All membrane-localized enzymes are coloured dark green in the image. First, dihydroxyacetone phosphate (or glycerone phosphate) from glycolysis is used by the cytosolic enzyme glycerol-3-phosphate dehydrogenase [NAD(+)] to synthesize sn-glycerol 3-phosphate. Second, the mitochondrial outer membrane enzyme glycerol-3-phosphate acyltransferase esterifies an acyl-group to the sn-1 position of sn-glycerol 3-phosphate to form 1-acyl-sn-glycerol 3-phosphate (lysophosphatidic acid or LPA). Third, the enzyme 1-acyl-sn-glycerol-3-phosphate acyltransferase converts LPA into phosphatidic acid (PA or 1,2-diacyl-sn-glycerol 3-phosphate) by esterifying an acyl-group to the sn-2 position of the glycerol backbone. PA is then transferred to the inner mitochondrial membrane to continue cardiolipin synthesis. Fourth, magnesium-dependent phosphatidate cytidylyltransferase catalyzes the conversion of PA into CDP-diacylglycerol. Fifth, CDP-diacylglycerol--glycerol-3-phosphate 3-phosphatidyltransferase synthesizes phosphatidylglycerophosphate (PGP). Sixth, phosphatidylglycerophosphatase and protein-tyrosine phosphatase dephosphorylates PGP to form phosphatidylglycerol (PG). Last, cardiolipin synthase catalyzes the synthesis of cardiolipin by transferring a phosphatidyl group from a second CDP-diacylglycerol to PG. It requires a divalent metal cation cofactor.

References
PMID 16678169, PMID 21173190, PMID 22409430, PMID 18238778, PMID 24549054, PMID 7772607, PMID 14702039, PMID 17974005